One subsystem of coefficient_update (AzizBenA/iABA974_SoF1_GEM), a genome-scale metabolic model of an organism or community that the file does not name: 7 reactions and 7 genes.
The model file names no subsystems; reactions are grouped by the subsystem or pathway that their identifiers have in BiGG, VMH, KEGG or MetaCyc, so a group may be only a fragment of its pathway.

reaction | equation | compartment | EC | gene rule | PMID
Malate synthase | Acetyl-CoA + Glyoxylate + H2O → CoA + H+ + L-Malate | cytosol | 2.3.3.9 | AAFOLC_04130 | -
Malic enzyme (NAD) | L-Malate + NAD+ → CO2 + NADH + Pyruvate | cytosol | 1.1.1.38, 1.1.1.39 | AAFOLC_09275 | -
Malic enzyme (NADP) | L-Malate + NADP+ → CO2 + NADPH + Pyruvate | cytosol | 1.1.1.40 | AAFOLC_09275 | -
Inorganic diphosphatase | H2O + Diphosphate → H+ + 2 Phosphate | cytosol | 3.6.1.1 | AAFOLC_09270 or AAFOLC_15300 or AAFOLC_19585 | -
Inorganic triphosphatase | H2O + Inorganic triphosphate → H+ + Phosphate + Diphosphate | cytosol | 3.6.1.25 | AAFOLC_09270 or AAFOLC_15300 | -
Phosphoenolpyruvate carboxylase | CO2 + H2O + Phosphoenolpyruvate → H+ + Oxaloacetate + Phosphate | cytosol | 4.1.1.31 | AAFOLC_03910 | -
Phosphoenolpyruvate carboxykinase | ATP + Oxaloacetate → ADP + CO2 + Phosphoenolpyruvate | cytosol | 4.1.1.49 | AAFOLC_22070 | -

Subsystem: Anaplerotic Reactions